Reactions with no subsystem in Erysipelothrix rhusiopathiae SY1027 (part 5 of 12)
Subsystem of communityA_1313290_3_modelXA_1000569_4_model (LuisSoares/MMinte), a genome-scale metabolic model of Erysipelothrix rhusiopathiae SY1027. It holds 1714 reactions and 1170 genes.

551. Lysophospholipase L1 2 acylglycerophosphoglycerol n C12 0 periplasm (modelA_rxn08810_c0)
   H2O + 1 Acyl sn glycero 3 phosphoglycerol dodecanoyl <-> H + ddca + Glycerophosphoglycerol  (cytosol_0)
   Genes: RefSeq.1313290.3.CP005079.CDS.1477822.1478649.fwd or (fig|1313290.3.peg.1542) or RefSeq.1313290.3.CP005079.CDS.1031249.1032103.rev or (fig|1313290.3.peg.1090) or RefSeq.1313290.3.CP005079.CDS.779614.780420.rev or (fig|1313290.3.peg.828)

552. Lysophospholipase L1 2 acylglycerophosphoglycerol n C18 0 periplasm (modelA_rxn08815_c0)
   H2O + 1 Acyl sn glycero 3 phosphoglycerol octadecanoyl <-> H + ocdca + Glycerophosphoglycerol  (cytosol_0)
   Genes: RefSeq.1313290.3.CP005079.CDS.1477822.1478649.fwd or (fig|1313290.3.peg.1542) or RefSeq.1313290.3.CP005079.CDS.1031249.1032103.rev or (fig|1313290.3.peg.1090) or RefSeq.1313290.3.CP005079.CDS.779614.780420.rev or (fig|1313290.3.peg.828)

553. Lysophospholipase L2 2 acylglycerophosphoglycerol n C18 0 (modelA_rxn08850_c0)
   H2O + 2 Acyl sn glycero 3 phosphoglycerol octadecanoyl <-> H + ocdca + Glycerophosphoglycerol  (cytosol_0)
   Genes: RefSeq.1313290.3.CP005079.CDS.1477822.1478649.fwd or (fig|1313290.3.peg.1542) or RefSeq.1313290.3.CP005079.CDS.1031249.1032103.rev or (fig|1313290.3.peg.1090) or RefSeq.1313290.3.CP005079.CDS.779614.780420.rev or (fig|1313290.3.peg.828)

554. acyl coenzyme A ligase (modelA_rxn09449_c0)
   ATP + CoA + ocdca -> PPi + AMP + H + strcoa  (cytosol_0)
   Genes: fig|1313290.3.peg.1604

555. Phospholipase A2 phosphatidate n C18 0 periplasm (modelA_rxn09149_c0)
   2 H + ocdca + 1 octadecanoyl sn glycerol 3 phosphate -> H2O + 1 2 dioctadecanoyl sn glycerol 3 phosphate  (cytosol_0)
   Genes: unknown gene

556. diacylglycerol kinase n C18 0 (modelA_rxn08299_c0)
   ATP + 1 2 Diacyl sn glycerol dioctadecanoyl <-> ADP + 1 2 dioctadecanoyl sn glycerol 3 phosphate  (cytosol_0)
   Genes: RefSeq.1313290.3.CP005079.CDS.538627.538995.rev or (fig|1313290.3.peg.546)

557. Phospholipase A2 phosphatidylethanolamine n C18 0 periplasm (modelA_rxn09156_c0)
   3 H + ocdca + L 2 Lysophosphatidylethanolamine -> H2O + phosphatidylethanolamine dioctadecanoyl  (cytosol_0)
   Genes: unknown gene

558. Lysophospholipase L1 2 acylglycerophosphoglycerol n C14 1 periplasm (modelA_rxn08812_c0)
   H2O + 1 Acyl sn glycero 3 phosphoglycerol tetradec 7 enoyl <-> H + Glycerophosphoglycerol + tetradecenoate  (cytosol_0)
   Genes: RefSeq.1313290.3.CP005079.CDS.1477822.1478649.fwd or (fig|1313290.3.peg.1542) or RefSeq.1313290.3.CP005079.CDS.1031249.1032103.rev or (fig|1313290.3.peg.1090) or RefSeq.1313290.3.CP005079.CDS.779614.780420.rev or (fig|1313290.3.peg.828)

559. Lysophospholipase L2 2 acylglycerophosphoglycerol n C14 0 (modelA_rxn08846_c0)
   H2O + 2 Acyl sn glycero 3 phosphoglycerol tetradecanoyl <-> H + Glycerophosphoglycerol + Myristic acid  (cytosol_0)
   Genes: RefSeq.1313290.3.CP005079.CDS.1477822.1478649.fwd or (fig|1313290.3.peg.1542) or RefSeq.1313290.3.CP005079.CDS.1031249.1032103.rev or (fig|1313290.3.peg.1090) or RefSeq.1313290.3.CP005079.CDS.779614.780420.rev or (fig|1313290.3.peg.828)

560. Lysophospholipase L2 2 acylglycerophosphoglycerol n C18 1 (modelA_rxn08851_c0)
   H2O + 2 Acyl sn glycero 3 phosphoglycerol octadec 11 enoyl <-> H + Glycerophosphoglycerol + octadecenoate  (cytosol_0)
   Genes: RefSeq.1313290.3.CP005079.CDS.1477822.1478649.fwd or (fig|1313290.3.peg.1542) or RefSeq.1313290.3.CP005079.CDS.1031249.1032103.rev or (fig|1313290.3.peg.1090) or RefSeq.1313290.3.CP005079.CDS.779614.780420.rev or (fig|1313290.3.peg.828)

561. Lysophospholipase L1 2 acylglycerophosphoglycerol n C14 0 periplasm (modelA_rxn08811_c0)
   H2O + 1 Acyl sn glycero 3 phosphoglycerol tetradecanoyl <-> H + Glycerophosphoglycerol + Myristic acid  (cytosol_0)
   Genes: RefSeq.1313290.3.CP005079.CDS.1477822.1478649.fwd or (fig|1313290.3.peg.1542) or RefSeq.1313290.3.CP005079.CDS.1031249.1032103.rev or (fig|1313290.3.peg.1090) or RefSeq.1313290.3.CP005079.CDS.779614.780420.rev or (fig|1313290.3.peg.828)

562. Lysophospholipase L1 2 acylglycerophosphoglycerol n C18 1 periplasm (modelA_rxn08816_c0)
   H2O + 1 Acyl sn glycero 3 phosphoglycerol octadec 11 enoyl <-> H + Glycerophosphoglycerol + octadecenoate  (cytosol_0)
   Genes: RefSeq.1313290.3.CP005079.CDS.1477822.1478649.fwd or (fig|1313290.3.peg.1542) or RefSeq.1313290.3.CP005079.CDS.1031249.1032103.rev or (fig|1313290.3.peg.1090) or RefSeq.1313290.3.CP005079.CDS.779614.780420.rev or (fig|1313290.3.peg.828)

563. Lysophospholipase L2 2 acylglycerophosphoglycerol n C16 1 (modelA_rxn08849_c0)
   H2O + 2 Acyl sn glycero 3 phosphoglycerol hexadec 9 enoyl <-> H + Glycerophosphoglycerol + hexadecenoate  (cytosol_0)
   Genes: RefSeq.1313290.3.CP005079.CDS.1477822.1478649.fwd or (fig|1313290.3.peg.1542) or RefSeq.1313290.3.CP005079.CDS.1031249.1032103.rev or (fig|1313290.3.peg.1090) or RefSeq.1313290.3.CP005079.CDS.779614.780420.rev or (fig|1313290.3.peg.828)

564. fatty acid CoA ligase hexadecenoate peroxisomal (modelA_rxn09450_c0)
   ATP + CoA + hexadecenoate -> PPi + AMP + Hexadecenoyl CoA  (cytosol_0)
   Genes: fig|1313290.3.peg.1604

565. fatty acid CoA ligase octadecenoate (modelA_rxn09448_c0)
   ATP + CoA + octadecenoate -> PPi + AMP + Octadecenoyl CoA  (cytosol_0)
   Genes: fig|1313290.3.peg.1604

566. acyl coenzyme A ligase (modelA_rxn05736_c0)
   ATP + CoA + Myristic acid -> PPi + AMP + H + Myristoyl CoA  (cytosol_0)
   Genes: fig|1313290.3.peg.1604

567. R02750 (modelA_rxn01987_c0)
   ADP + H + deoxyribose 5 phosphate <-> ATP + Thyminose  (cytosol_0)
   Genes: RefSeq.1313290.3.CP005079.CDS.1085854.1086756.rev or (fig|1313290.3.peg.1144)

568. IMP NAD oxidoreductase (modelA_rxn00834_c0)
   H2O + NAD + IMP <-> NADH + H + XMP  (cytosol_0)
   Genes: RefSeq.1313290.3.CP005079.CDS.882487.883623.rev or (fig|1313290.3.peg.945)

569. Nicotinate nucleotide pyrophosphate phosphoribosyltransferase carboxylating (modelA_rxn02402_c0)
   H + PRPP + Quinolinate -> CO2 + PPi + Nicotinate ribonucleotide  (cytosol_0)
   Genes: (fig|1313290.3.peg.982) or RefSeq.1313290.3.CP005079.CDS.913073.913648.rev

570. Nicotinate D ribonucleotide phosphohydrolase (modelA_rxn02400_c0)
   H2O + Nicotinate ribonucleotide -> Phosphate + Nicotinate D ribonucleoside  (cytosol_0)
   Genes: RefSeq.1313290.3.CP005079.CDS.711910.714171.rev or RefSeq.1313290.3.CP005079.CDS.9885.11408.rev or (fig|1313290.3.peg.746)

571. ATP nicotinamide nucleotide adenylyltransferase (modelA_rxn02155_c0)
   ATP + Nicotinate ribonucleotide <-> PPi + Deamido NAD  (cytosol_0)
   Genes: ((fig|1313290.3.peg.499) or RefSeq.1313290.3.CP005079.CDS.496931.497908.rev) or ((fig|1313290.3.peg.499) or RefSeq.1313290.3.CP005079.CDS.496931.497908.rev)

572. deamido NAD ammonia ligase AMP forming (modelA_rxn00138_c0)
   ATP + NH3 + Deamido NAD -> NAD + PPi + AMP + 2 H  (cytosol_0)
   Genes: (fig|1313290.3.peg.1479) or (fig|1313290.3.peg.1480)

573. Inosine 5 monophosphate phosphohydrolase (modelA_rxn00831_c0)
   H2O + IMP -> Phosphate + Inosine  (cytosol_0)
   Genes: RefSeq.1313290.3.CP005079.CDS.711910.714171.rev or RefSeq.1313290.3.CP005079.CDS.9885.11408.rev or (fig|1313290.3.peg.746)

574. R04594 (modelA_rxn03150_c0)
   H2O + alpha Ribazole 5 phosphate -> Phosphate + alpha Ribazole  (cytosol_0)
   Genes: fig|1313290.3.peg.1356

575. R05223 (modelA_rxn03538_c0)
   alpha Ribazole + Adenosylcobinamide GDP -> H + GMP + Calomide  (cytosol_0)
   Genes: unknown gene

576. ATP cobinamide Cobeta adenosyltransferase (modelA_rxn05029_c0)
   ATP + H + Cobinamide -> Triphosphate + Adenosyl cobinamide  (cytosol_0)
   Genes: unknown gene

577. adenylate kinase Inorganic triphosphate (modelA_rxn10052_c0)
   AMP + Triphosphate <-> ADP + PPi  (cytosol_0)
   Genes: (fig|1313290.3.peg.758) or RefSeq.1313290.3.CP005079.CDS.722228.722878.rev

578. R06558 (modelA_rxn04413_c0)
   GTP + Adenosyl cobinamide -> GDP + H + Adenosyl cobinamide phosphate  (cytosol_0)
   Genes: unknown gene

579. R05222 (modelA_rxn03537_c0)
   GTP + Adenosyl cobinamide phosphate -> PPi + H + Adenosylcobinamide GDP  (cytosol_0)
   Genes: unknown gene

580. Teichoic acid unsubstituted export (modelA_rxn10194_c0)
   Prenol 45n teichoic acid + Peptidoglycan polymer n 1 subunits -> H + Undecaprenylphosphate + glycerol teichoic acid n45 linked unsubstituted  (cytosol_0)
   Genes: unknown gene

581. Teichoic acid glucose substituted export (modelA_rxn10195_c0)
   Prenol 45n teichoic acid glucose substituted + Peptidoglycan polymer n 1 subunits -> H + Undecaprenylphosphate + glycerol teichoic acid n45 linked glucose substituted  (cytosol_0)
   Genes: unknown gene

582. Polyglycerol phosphate alpha glucosyltransferase (modelA_rxn10193_c0)
   45 UDP glucose + Prenol 45n teichoic acid -> 45 UDP + Prenol 45n teichoic acid glucose substituted  (cytosol_0)
   Genes: unknown gene

583. L phenylalanine carboxy lyase phenylethylamine forming (modelA_rxn00497_c0)
   L Phenylalanine + H -> CO2 + Phenethylamine  (cytosol_0)
   Genes: RefSeq_._1313290_._3_._CP005079_._CDS_._1118479_._1119903_._fwd

584. O Acylcarnitine acylhydrolase (modelA_rxn06062_c0)
   H2O + O Acylcarnitine <-> Carboxylic acid + H + Carnitine  (cytosol_0)
   Genes: (fig|1313290.3.peg.1799) or RefSeq.1313290.3.CP005079.CDS.1728456.1729418.rev

585. R06134 (modelA_rxn07056_c0)
   H2O + Amide <-> NH3 + Carboxylic acid  (cytosol_0)
   Genes: RefSeq.1313290.3.CP005079.CDS.1550414.1551361.rev or RefSeq.1313290.3.CP005079.CDS.1299131.1300135.fwd or (fig|1313290.3.peg.1613)

586. FACOAL160ISO (modelA_rxn05250_c0)
   ATP + CoA + fa6 -> PPi + AMP + fa6coa  (cytosol_0)
   Genes: fig|1313290.3.peg.1604

587. maltose glucohydrolase (modelA_rxn00022_c0)
   H2O + Maltose -> 2 D Glucose  (cytosol_0)
   Genes: (fig|1313290.3.peg.1639) or RefSeq.1313290.3.CP005079.CDS.1577896.1580574.fwd

588. UDP apiose apigenin 7 O beta D glucoside 2 O beta D apiofuranosyltransferase (modelA_rxn03120_c0)
   UDP apiose + Cosmetin <-> UDP + Apiin  (cytosol_0)
   Genes: fig|1313290.3.peg.1474

589. DNA replication (modelA_rxn13783_c0)
   -> DNA replication  (cytosol_0)
   Genes: ((fig|1313290.3.peg.1386) or RefSeq.1313290.3.CP005079.CDS.1317403.1319910.fwd) and ((fig|1313290.3.peg.1385) or RefSeq.1313290.3.CP005079.CDS.1315474.1317393.fwd) and ((fig|1313290.3.peg.539) or (fig|1313290.3.peg.538) or (fig|1313290.3.peg.540) or RefSeq.1313290.3.CP005079.CDS.533468.533695.rev or (fig|1313290.3.peg.541) or RefSeq.1313290.3.CP005079.CDS.535105.535233.rev or RefSeq.1313290.3.CP005079.CDS.534047.535030.rev) and unknown gene and ((fig|1313290.3.peg.590) or (fig|1313290.3.peg.591)) and (fig|1313290.3.peg.72) and ((fig|1313290.3.peg.490) or (fig|1313290.3.peg.472) or (fig|1313290.3.peg.1230)) and (fig|1313290.3.peg.494) and (fig|1313290.3.peg.1258) and ((fig|1313290.3.peg.567) or RefSeq.1313290.3.CP005079.CDS.554631.555167.rev) and unknown gene and (fig|1313290.3.peg.1364) and (RefSeq.1313290.3.CP005079.CDS.555167.555892.rev or (fig|1313290.3.peg.568)) and ((fig|1313290.3.peg.506) or (fig|1313290.3.peg.505)) and ((fig|1313290.3.peg.112) or (fig|1313290.3.peg.111) or RefSeq.1313290.3.CP005079.CDS.106625.107392.fwd or RefSeq.1313290.3.CP005079.CDS.105337.106659.fwd) and (fig|1313290.3.peg.1377) and (RefSeq.1313290.3.CP005079.CDS.1324158.1325960.fwd or (fig|1313290.3.peg.1391)) and (fig|1313290.3.peg.1735) and (fig|1313290.3.peg.1378) and (fig|1313290.3.peg.615) and unknown genes and (fig|1313290.3.peg.504)

590. 2 Deoxycytidine 5 monophosphate phosphohydrolase (modelA_rxn01218_c0)
   H2O + dCMP -> Phosphate + Deoxycytidine  (cytosol_0)
   Genes: RefSeq.1313290.3.CP005079.CDS.711910.714171.rev or RefSeq.1313290.3.CP005079.CDS.9885.11408.rev or (fig|1313290.3.peg.746)

591. Deoxycytidine aminohydrolase (modelA_rxn01800_c0)
   H2O + H + Deoxycytidine -> NH3 + Deoxyuridine  (cytosol_0)
   Genes: ((fig|1313290.3.peg.545) or RefSeq.1313290.3.CP005079.CDS.538229.538630.rev or (fig|1313290.3.peg.400)) or (fig|1313290.3.peg.1316)

592. Deoxylimonate A ring lactonohydrolase (modelA_rxn06488_c0)
   H2O + Deoxylimonate <-> H + Deoxylimononic acid D ring lactone  (cytosol_0)
   Genes: RefSeq.1313290.3.CP005079.CDS.1477822.1478649.fwd or (fig|1313290.3.peg.1542) or RefSeq.1313290.3.CP005079.CDS.1031249.1032103.rev or (fig|1313290.3.peg.1090) or RefSeq.1313290.3.CP005079.CDS.779614.780420.rev or (fig|1313290.3.peg.828)

593. ATP nucleoside phosphate phosphotransferase (modelA_rxn05814_c0)
   ATP + Nucleoside phosphate <-> ADP + NDP  (cytosol_0)
   Genes: RefSeq.1313290.3.CP005079.CDS.597388.597960.rev or (fig|1313290.3.peg.616)

594. diphosphate phosphohydrolase (modelA_rxn00001_c0)
   H2O + PPi -> 2 Phosphate + H  (cytosol_0)
   Genes: (fig|1313290.3.peg.45) or RefSeq.1313290.3.CP005079.CDS.43039.44691.fwd

595. diacylglycerol kinase n C14 1 (modelA_rxn08296_c0)
   ATP + 1 2 Diacyl sn glycerol ditetradec 7 enoyl <-> ADP + 1 2 ditetradec 7 enoyl sn glycerol 3 phosphate  (cytosol_0)
   Genes: RefSeq.1313290.3.CP005079.CDS.538627.538995.rev or (fig|1313290.3.peg.546)

596. D Gluconate NAD 5 oxidoreductase (modelA_rxn01276_c0)
   NAD + GLCN <-> NADH + H + 5 Dehydrogluconate  (cytosol_0)
   Genes: RefSeq_._1313290_._3_._CP005079_._CDS_._790747_._791526_._fwd

597. D Gluconate NADP 5 oxidoreductase (modelA_rxn01278_c0)
   NADP + GLCN <-> NADPH + H + 5 Dehydrogluconate  (cytosol_0)
   Genes: RefSeq_._1313290_._3_._CP005079_._CDS_._790747_._791526_._fwd

598. dihydrolipoylprotein NAD oxidoreductase (modelA_rxn06493_c0)
   NAD + Dihydrolipolprotein <-> NADH + H + Lipoylprotein  (cytosol_0)
   Genes: RefSeq_._1313290_._3_._CP005079_._CDS_._997922_._999328_._rev or RefSeq_._1313290_._3_._CP005079_._CDS_._27690_._29096_._fwd

599. biotin carboxyl carrier protein carbon dioxide ligase ADP forming (modelA_rxn06672_c0)
   ATP + H2CO3 + Holo carboxylase <-> ADP + Phosphate + H + Carboxybiotin carboxyl carrier protein  (cytosol_0)
   Genes: unknown genes and (fig|1313290.3.peg.309) and unknown gene

600. thiomorpholine 3 carboxylate NADP 5 6 oxidoreductase (modelA_rxn03015_c0)
   NADP + Thiomorpholine 3 carboxylate <-> NADPH + H + 3 4 Dehydrothiomorpholine 3 carboxylate  (cytosol_0)
   Genes: (fig|1313290.3.peg.1179) or (fig|1313290.3.peg.1178)

601. thiomorpholine 3 carboxylate NAD 5 6 oxidoreductase (modelA_rxn03014_c0)
   NAD + Thiomorpholine 3 carboxylate <-> NADH + H + 3 4 Dehydrothiomorpholine 3 carboxylate  (cytosol_0)
   Genes: (fig|1313290.3.peg.1179) or (fig|1313290.3.peg.1178)

602. Salicin 6 phosphate glucohydrolase (modelA_rxn03482_c0)
   H2O + Salicin 6P -> beta D Glucose 6 phosphate + Saligenin  (cytosol_0)
   Genes: (RefSeq.1313290.3.CP005079.CDS.1729576.1730883.fwd or RefSeq.1313290.3.CP005079.CDS.1730855.1730956.fwd or (fig|1313290.3.peg.1800)) or (RefSeq.1313290.3.CP005079.CDS.1729576.1730883.fwd or RefSeq.1313290.3.CP005079.CDS.1730855.1730956.fwd or (fig|1313290.3.peg.1800))

603. R04049 (modelA_rxn02842_c0)
   NAD + 2 Deoxy D gluconate <-> NADH + H + 3 Dehydro 2 deoxy D gluconate  (cytosol_0)
   Genes: fig|1313290.3.peg.840

604. 1D myo Inositol 1 phosphate phosphohydrolase (modelA_rxn00881_c0)
   H2O + Inositol 1 phosphate -> Phosphate + L Inositol  (cytosol_0)
   Genes: (fig|1313290.3.peg.1540) or (fig|1313290.3.peg.1541)

605. ATP AMP phosphotransferase (modelA_rxn00097_c0)
   ATP + AMP + H <-> 2 ADP  (cytosol_0)
   Genes: (fig|1313290.3.peg.758) or RefSeq.1313290.3.CP005079.CDS.722228.722878.rev

606. dCMP aminohydrolase (modelA_rxn01217_c0)
   H2O + H + dCMP -> NH3 + dUMP  (cytosol_0)
   Genes: RefSeq.1313290.3.CP005079.CDS.677790.678254.rev or (fig|1313290.3.peg.702) or (fig|1313290.3.peg.703)

607. hydroxycinnamoyl CoA anthocyanidin 3 5 diglucoside 5 O glucoside 6 O hydroxycinnamoyltransferase (modelA_rxn07670_c0)
   4 Coumaroyl CoA + Pelargonin <-> CoA + Pelargonidin 3 O beta D glucoside 5 O 6 coumaroyl beta D glucoside  (cytosol_0)
   Genes: fig|1313290.3.peg.1327

608. reduced riboflavin NAD oxidoreductase (modelA_rxn08521_c0)
   NADH + 2 H + Riboflavin <-> NAD + Reduced riboflavin  (cytosol_0)
   Genes: fig|1313290.3.peg.1316

609. R06970 (modelA_rxn04779_c0)
   H2O + H + Cyromazine <-> NH3 + N Cyclopropylammeline  (cytosol_0)
   Genes: RefSeq.1313290.3.CP005079.CDS.677790.678254.rev or (fig|1313290.3.peg.702) or (fig|1313290.3.peg.703)

610. R06971 (modelA_rxn04780_c0)
   H2O + H + N Cyclopropylammeline <-> NH3 + N Cyclopropylammelide  (cytosol_0)
   Genes: RefSeq.1313290.3.CP005079.CDS.677790.678254.rev or (fig|1313290.3.peg.702) or (fig|1313290.3.peg.703)

611. R06972 (modelA_rxn04781_c0)
   H2O + H + N Cyclopropylammelide <-> Cyanuric acid + Cyclopropylamine  (cytosol_0)
   Genes: RefSeq.1313290.3.CP005079.CDS.677790.678254.rev or (fig|1313290.3.peg.702) or (fig|1313290.3.peg.703)

612. methionyl aminopeptidase (modelA_rxn12638_c0)
   H2O + gly pro L -> Glycine + L Proline  (cytosol_0)
   Genes: ((fig|1313290.3.peg.1654) or RefSeq.1313290.3.CP005079.CDS.1592275.1593027.rev or RefSeq.1313290.3.CP005079.CDS.721461.722231.rev or (fig|1313290.3.peg.757)) or (fig|1313290.3.peg.22)

613. FACOAL150anteiso (modelA_rxn05248_c0)
   ATP + CoA + fa4 -> PPi + AMP + fa4coa  (cytosol_0)
   Genes: fig|1313290.3.peg.1604

614. L Arginine iminohydrolase (modelA_rxn00395_c0)
   H2O + L Arginine -> NH3 + Citrulline  (cytosol_0)
   Genes: (RefSeq.1313290.3.CP005079.CDS.353656.354876.fwd or (fig|1313290.3.peg.355)) or (RefSeq.1313290.3.CP005079.CDS.353656.354876.fwd or (fig|1313290.3.peg.355))

615. L Citrulline N5 carbamoyldihydrolase (modelA_rxn00465_c0)
   H2O + 2 H + Citrulline <-> CO2 + NH3 + Ornithine  (cytosol_0)
   Genes: RefSeq.1313290.3.CP005079.CDS.1550414.1551361.rev or RefSeq.1313290.3.CP005079.CDS.1299131.1300135.fwd or (fig|1313290.3.peg.1613)

616. L ornithine carboxy lyase putrescine forming (modelA_rxn00470_c0)
   Ornithine + H -> CO2 + Putrescine  (cytosol_0)
   Genes: (fig|1313290.3.peg.1605) or RefSeq.1313290.3.CP005079.CDS.1543763.1544935.fwd

617. L ornithine ammonia lyase cyclizing L proline forming (modelA_rxn00471_c0)
   Ornithine -> NH3 + L Proline  (cytosol_0)
   Genes: RefSeq.1313290.3.CP005079.CDS.885597.886571.rev or (fig|1313290.3.peg.948)

618. Carbamoyl phosphate L ornithine carbamoyltransferase (modelA_rxn01019_c0)
   Ornithine + Carbamoylphosphate -> Phosphate + H + Citrulline  (cytosol_0)
   Genes: (fig|1313290.3.peg.356) or RefSeq.1313290.3.CP005079.CDS.354909.355901.fwd

619. lactate oxidation (modelA_rxn08792_c0)
   L Lactate + Ubiquinone 8 -> Pyruvate + Ubiquinol 8  (cytosol_0)
   Genes: RefSeq.1313290.3.CP005079.CDS.1407843.1408784.fwd or (fig|1313290.3.peg.1472)

620. Sphingomyelin cholinephosphohydrolase (modelA_rxn01844_c0)
   H2O + Sphingomyelin <-> H + Ceramide + Phosphocholine  (cytosol_0)
   Genes: fig|1313290.3.peg.13

621. ATP choline phosphotransferase (modelA_rxn00751_c0)
   ATP + Choline <-> ADP + H + Phosphocholine  (cytosol_0)
   Genes: (fig|1313290.3.peg.1191) or RefSeq.1313290.3.CP005079.CDS.1132920.1133867.rev

622. isopentadecanoyl Diacylglycerol kinase (modelA_rxn10256_c0)
   ATP + 1 2 Diisopentadecanoyl sn glycerol <-> ADP + 1 2 diisopentadecanoyl sn glycerol 3 phosphate  (cytosol_0)
   Genes: RefSeq.1313290.3.CP005079.CDS.538627.538995.rev or (fig|1313290.3.peg.546)

623. sn Glycero 3 phosphocholine glycerophosphohydrolase (modelA_rxn00758_c0)
   H2O + Glycerophosphocholine -> H + Glycerol 3 phosphate + Choline  (cytosol_0)
   Genes: ((fig|1313290.3.peg.1564) or (fig|1313290.3.peg.1565)) or RefSeq.1313290.3.CP005079.CDS.1505998.1506447.rev

624. R08558 (modelA_rxn12191_c0)
   NADP + Choline <-> NADPH + H + Betaine aldehyde  (cytosol_0)
   Genes: (fig|1313290.3.peg.1319) or (fig|1313290.3.peg.997) or (fig|1313290.3.peg.996) or (fig|1313290.3.peg.995)

625. R08557 (modelA_rxn10770_c0)
   NAD + Choline <-> NADH + H + Betaine aldehyde  (cytosol_0)
   Genes: (fig|1313290.3.peg.1319) or (fig|1313290.3.peg.997) or (fig|1313290.3.peg.996) or (fig|1313290.3.peg.995)

626. CDP 3 6 dideoxy D glucose 2 epimerase (modelA_rxn02975_c0)
   CDPparatose <-> CDPtyvelose  (cytosol_0)
   Genes: RefSeq_._1313290_._3_._CP005079_._CDS_._421099_._422223_._fwd

627. S methylmalonyl CoA carboxy lyase propanoyl CoA forming (modelA_rxn00672_c0)
   H + D methylmalonyl CoA -> CO2 + Propionyl CoA  (cytosol_0)
   Genes: fig|1313290.3.peg.319

628. Biuret amidohydrolase (modelA_rxn03848_c0)
   H2O + H + Biuret <-> CO2 + NH3 + Urea  (cytosol_0)
   Genes: (fig|1313290.3.peg.164) or RefSeq.1313290.3.CP005079.CDS.157334.157906.rev

629. 5 10 methylenetetrahydrofolate NADP oxidoreductase (modelA_rxn00907_c0)
   NADP + 5 10 Methylenetetrahydrofolate <-> NADPH + 5 10 Methenyltetrahydrofolate  (cytosol_0)
   Genes: (fig|1313290.3.peg.1316) and (fig|1313290.3.peg.1316)

630. diacylglycerol kinase n C18 1 (modelA_rxn08300_c0)
   ATP + 1 2 Diacyl sn glycerol dioctadec 11 enoyl <-> ADP + 1 2 dioctadec 11 enoyl sn glycerol 3 phosphate  (cytosol_0)
   Genes: RefSeq.1313290.3.CP005079.CDS.538627.538995.rev or (fig|1313290.3.peg.546)

631. diacylglycerol kinase n C16 0 (modelA_rxn08297_c0)
   ATP + 1 2 Diacyl sn glycerol dihexadecanoyl <-> ADP + 1 2 dihexadecanoyl sn glycerol 3 phosphate  (cytosol_0)
   Genes: RefSeq.1313290.3.CP005079.CDS.538627.538995.rev or (fig|1313290.3.peg.546)

632. hydroxycinnamoyl CoA anthocyanidin 3 5 diglucoside 5 O glucoside 6 O hydroxycinnamoyltransferase (modelA_rxn07721_c0)
   Caffeoyl CoA + Cyanin <-> CoA + Cyanidin 3 glucoside 5 caffeoylglucoside  (cytosol_0)
   Genes: fig|1313290.3.peg.1327

633. R06605 (modelA_rxn04457_c0)
   5 Hydroxy 2 oxo 4 ureido 2 5 dihydro 1H imidazole 5 carboxylate -> CO2 + R Allantoin  (cytosol_0)
   Genes: unknown gene

634. ATP riboflavin 5 phosphotransferase (modelA_rxn00392_c0)
   ATP + Riboflavin <-> ADP + FMN + H  (cytosol_0)
   Genes: (fig|1313290.3.peg.461) and (fig|1313290.3.peg.461)

635. FMNH2 NAD oxidoreductase (modelA_rxn03974_c0)
   NADH + FMN + 2 H -> NAD + FMNH2  (cytosol_0)
   Genes: (fig|1313290.3.peg.1179) or (fig|1313290.3.peg.1178)

636. ATP FMN adenylyltransferase (modelA_rxn00122_c0)
   ATP + FMN -> PPi + FAD  (cytosol_0)
   Genes: (fig|1313290.3.peg.461) and (fig|1313290.3.peg.461)

637. hydroxycinnamoyl CoA anthocyanidin 3 5 diglucoside 5 O glucoside 6 O hydroxycinnamoyltransferase (modelA_rxn07734_c0)
   Caffeoyl CoA + Delphin <-> CoA + Delphinidin 3 glucoside 5 caffoyl glucoside  (cytosol_0)
   Genes: fig|1313290.3.peg.1327

638. cellobiose glucohydrolase (modelA_rxn00020_c0)
   H2O + CELB -> 2 beta D Glucose  (cytosol_0)
   Genes: RefSeq.1313290.3.CP005079.CDS.1580561.1581952.fwd or (fig|1313290.3.peg.1640)

639. L threonine O 3 phosphate carboxy lyase (modelA_rxn04385_c0)
   H + L Threonine phosphate -> CO2 + R 1 Aminopropan 2 yl phosphate  (cytosol_0)
   Genes: RefSeq_._1313290_._3_._CP005079_._CDS_._272920_._273048_._fwd

640. ATP ADP phosphatransferase (modelA_rxn14003_c0)
   <->
   Genes: RefSeq_._1313290_._3_._CP005079_._CDS_._1204251_._1204790_._rev

641. R04805 (modelA_rxn03282_c0)
   NAD + 5beta Cholestane 3alpha 7alpha 26 triol <-> NADH + H + 3alpha 7alpha Dihydroxy 5beta cholestan 26 al  (cytosol_0)
   Genes: (fig|1313290.3.peg.1319) or (fig|1313290.3.peg.997) or (fig|1313290.3.peg.996) or (fig|1313290.3.peg.995)

642. D xylose aldose ketose isomerase (modelA_rxn01044_c0)
   Xylose <-> D Lyxulose  (cytosol_0)
   Genes: (fig|1313290.3.peg.1487) or RefSeq.1313290.3.CP005079.CDS.1423657.1425267.fwd

643. RNA transcription (modelA_rxn13784_c0)
   -> RNA transcription  (cytosol_0)
   Genes: RefSeq.1313290.3.CP005079.CDS.54223.55554.fwd and ((fig|1313290.3.peg.537) or RefSeq.1313290.3.CP005079.CDS.532089.533468.rev) and (fig|1313290.3.peg.1375) and unknown gene and (fig|1313290.3.peg.752) and unknown genes and ((fig|1313290.3.peg.1539) or (fig|1313290.3.peg.1538)) and (RefSeq.1313290.3.CP005079.CDS.469687.470367.rev or (fig|1313290.3.peg.473)) and (fig|1313290.3.peg.1537) and unknown gene and (fig|1313290.3.peg.470)

644. 2 3 Cyclic CMP 3 nucleotidohydrolase (modelA_rxn02762_c0)
   H2O + 2 3 Cyclic CMP -> H + 3 CMP  (cytosol_0)
   Genes: fig|1313290.3.peg.13

645. 2 Dehydro 3 deoxy D gluconate NAD 5 oxidoreductase (modelA_rxn01124_c0)
   NAD + 2 keto 3 deoxygluconate <-> NADH + H + 2 5 Diketo 3 deoxy D gluconate  (cytosol_0)
   Genes: fig|1313290.3.peg.840

646. ATP lipoate adenylyltransferase (modelA_rxn07584_c0)
   ATP + Lipoate <-> PPi + Lipoyl AMP  (cytosol_0)
   Genes: (fig|1313290.3.peg.28) or (fig|1313290.3.peg.27) or RefSeq.1313290.3.CP005079.CDS.22924.23832.fwd

647. Adenosine 5 monophosphate phosphohydrolase (modelA_rxn00132_c0)
   H2O + AMP -> Phosphate + Adenosine  (cytosol_0)
   Genes: RefSeq.1313290.3.CP005079.CDS.711910.714171.rev or RefSeq.1313290.3.CP005079.CDS.9885.11408.rev or (fig|1313290.3.peg.746)

648. R05814 (modelA_rxn04052_c0)
   2 H + Cobalt precorrin 8 <-> Cobyrinate  (cytosol_0)
   Genes: RefSeq_._1313290_._3_._CP005079_._CDS_._1183848_._1185515_._rev

649. Lysophospholipase L1 2 acylglycerophosphotidate n C14 1 periplasm (modelA_rxn08798_c0)
   H2O + 1 tetradec 7 enoyl sn glycerol 3 phosphate -> 2 H + Glycerol 3 phosphate + tetradecenoate  (cytosol_0)
   Genes: RefSeq.1313290.3.CP005079.CDS.1477822.1478649.fwd or (fig|1313290.3.peg.1542) or RefSeq.1313290.3.CP005079.CDS.1031249.1032103.rev or (fig|1313290.3.peg.1090) or RefSeq.1313290.3.CP005079.CDS.779614.780420.rev or (fig|1313290.3.peg.828)

650. 1 4 Lactone hydroxyacylhydrolase (modelA_rxn06461_c0)
   H2O + 1 4 Lactone <-> H + 4 Hydroxyacid  (cytosol_0)
   Genes: RefSeq_._1313290_._3_._CP005079_._CDS_._1304269_._1304817_._rev

651. selenophosphate L seryl tRNASec selenium transferase (modelA_rxn09244_c0)
   H + Selenophosphate + L Seryl tRNASec <-> Phosphate + L Selenocysteinyl tRNASec  (cytosol_0)
   Genes: (fig|1313290.3.peg.1469) or (fig|1313290.3.peg.1746)

652. N Methylhexanamide amidohydrolase (modelA_rxn02584_c0)
   H2O + N Methylhexanamide <-> Methanamine + Hexanoate  (cytosol_0)
   Genes: (fig|1313290.3.peg.407) or (fig|1313290.3.peg.408)

653. superoxide superoxide oxidoreductase (modelA_rxn00206_c0)
   2 H + 2 O2 -> O2 + H2O2  (cytosol_0)
   Genes: fig|1313290.3.peg.654

654. 5 6 dihydro 5 fluorouracil amidohydrolase (modelA_rxn11755_c0)
   H2O + 5 Fluorodihydrouracil <-> H + 2 Fluoro 3 ureidopropionic acid  (cytosol_0)
   Genes: RefSeq_._1313290_._3_._CP005079_._CDS_._1359338_._1360357_._rev

655. R07677 (modelA_rxn07492_c0)
   H2O + L Ascorbate 6 phosphate -> 3 keto L gulonate 6 phosphate  (cytosol_0)
   Genes: fig|1313290.3.peg.275

656. L Tryptophan decarboxy lyase (modelA_rxn00484_c0)
   L Tryptophan + H -> CO2 + Tryptamine  (cytosol_0)
   Genes: RefSeq_._1313290_._3_._CP005079_._CDS_._1118479_._1119903_._fwd

657. GTP 7 8 8 9 dihydrolase (modelA_rxn00299_c0)
   H2O + GTP -> Formate + H + 7 8 Dihydroneopterin 3 triphosphate  (cytosol_0)
   Genes: (fig|1313290.3.peg.441) or RefSeq.1313290.3.CP005079.CDS.436823.438502.rev

658. aldehyde dehydrogenase aminoacetaldehyde NAD (modelA_rxn05735_c0)
   H2O + NAD + Aminoacetaldehyde -> NADH + Glycine + 2 H  (cytosol_0)
   Genes: RefSeq.1313290.3.CP005079.CDS.1262299.1263657.rev or (fig|1313290.3.peg.1334)

659. R04175 (modelA_rxn02916_c0)
   2 Oxo 6 aminocaproate -> H2O + H + delta1 Piperideine 2 carboxylate  (cytosol_0)
   Genes: unknown gene

660. Cytidine 5 monophosphate phosphohydrolase (modelA_rxn00363_c0)
   H2O + CMP -> Phosphate + Cytidine  (cytosol_0)
   Genes: RefSeq.1313290.3.CP005079.CDS.711910.714171.rev or RefSeq.1313290.3.CP005079.CDS.9885.11408.rev or (fig|1313290.3.peg.746)

661. GTP cytidine 5 phosphotransferase (modelA_rxn00369_c0)
   GTP + Cytidine <-> GDP + CMP + H  (cytosol_0)
   Genes: fig|1313290.3.peg.68

662. ATP cytidine 5 phosphotransferase (modelA_rxn00365_c0)
   ATP + Cytidine <-> ADP + CMP + H  (cytosol_0)
   Genes: fig|1313290.3.peg.68

663. UTP cytidine 5 phosphotransferase (modelA_rxn00368_c0)
   UTP + Cytidine <-> UDP + CMP + H  (cytosol_0)
   Genes: fig|1313290.3.peg.68

664. Cytidine aminohydrolase (modelA_rxn01368_c0)
   H2O + H + Cytidine -> NH3 + Uridine  (cytosol_0)
   Genes: ((fig|1313290.3.peg.545) or RefSeq.1313290.3.CP005079.CDS.538229.538630.rev or (fig|1313290.3.peg.400)) or (fig|1313290.3.peg.1316)

665. RXN0 6979c (modelA_rxn12643_c0)
   H2O + Ala Leu -> L Alanine + L Leucine  (cytosol_0)
   Genes: ((fig|1313290.3.peg.1654) or RefSeq.1313290.3.CP005079.CDS.1592275.1593027.rev or RefSeq.1313290.3.CP005079.CDS.721461.722231.rev or (fig|1313290.3.peg.757)) or (fig|1313290.3.peg.22)

666. 2 3 Cyclic UMP 3 nucleotidohydrolase (modelA_rxn02522_c0)
   H2O + 2 3 Cyclic UMP -> H + 3 UMP  (cytosol_0)
   Genes: fig|1313290.3.peg.13

667. trans 3 Chloro 2 propene 1 ol NAD oxidoreductase (modelA_rxn14054_c0)
   NAD + trans 3 Chloro 2 propene 1 ol <-> NADH + H + 3 Chloroallyl aldehyde  (cytosol_0)
   Genes: (fig|1313290.3.peg.1319) or (fig|1313290.3.peg.997) or (fig|1313290.3.peg.996) or (fig|1313290.3.peg.995)

668. R04336 (modelA_rxn03012_c0)
   L 2 Amino 6 oxopimelate -> H2O + H + tetrahydrodipicolinate  (cytosol_0)
   Genes: unknown gene

669. 2 3 4 5 Tetrahydrodipicolinate NAD oxidoreductase (modelA_rxn02928_c0)
   NAD + tetrahydrodipicolinate <-> NADH + H + Dihydrodipicolinate  (cytosol_0)
   Genes: RefSeq_._1313290_._3_._CP005079_._CDS_._909801_._910829_._rev

670. 2 3 4 5 Tetrahydrodipicolinate NADP oxidoreductase (modelA_rxn02929_c0)
   NADP + tetrahydrodipicolinate <-> NADPH + H + Dihydrodipicolinate  (cytosol_0)
   Genes: RefSeq_._1313290_._3_._CP005079_._CDS_._909801_._910829_._rev

671. carbonate hydro lyase carbon dioxide forming (modelA_rxn00102_c0)
   H + H2CO3 <-> H2O + CO2  (cytosol_0)
   Genes: (fig|1313290.3.peg.409) or RefSeq.1313290.3.CP005079.CDS.403776.404318.fwd

672. 1D myo Inositol 3 phosphate phosphohydrolase (modelA_rxn00883_c0)
   H2O + Inositol 3 phosphate -> Phosphate + L Inositol  (cytosol_0)
   Genes: (fig|1313290.3.peg.1540) or (fig|1313290.3.peg.1541)

673. Secondary (modelA_rxn05872_c0)
   NAD + Secondary alcohol <-> NADH + H + Ketone  (cytosol_0)
   Genes: (fig|1313290.3.peg.1319) or (fig|1313290.3.peg.997) or (fig|1313290.3.peg.996) or (fig|1313290.3.peg.995)

674. FACOAL170anteiso (modelA_rxn05251_c0)
   ATP + CoA + fa12 -> PPi + AMP + fa12coa  (cytosol_0)
   Genes: fig|1313290.3.peg.1604

675. cis 3 chloro 2 propene 1 ol NAD oxidoreductase (modelA_rxn14089_c0)
   NAD + cis 3 Chloro 2 propene 1 ol <-> NADH + H + cis 3 Chloroallyl aldehyde  (cytosol_0)
   Genes: (fig|1313290.3.peg.1319) or (fig|1313290.3.peg.997) or (fig|1313290.3.peg.996) or (fig|1313290.3.peg.995)

676. Protein biosynthesis (modelA_rxn13782_c0)
   -> Protein biosynthesis  (cytosol_0)
   Genes: (fig|1313290.3.peg.1264) and (fig|1313290.3.peg.763) and (fig|1313290.3.peg.762) and ((fig|1313290.3.peg.768) or (fig|1313290.3.peg.769)) and (fig|1313290.3.peg.780) and (fig|1313290.3.peg.1257) and (RefSeq.1313290.3.CP005079.CDS.1136663.1138000.rev or (fig|1313290.3.peg.1197)) and ((fig|1313290.3.peg.765) or (fig|1313290.3.peg.766)) and (fig|1313290.3.peg.778) and (fig|1313290.3.peg.779) and ((fig|1313290.3.peg.1283) or (fig|1313290.3.peg.668)) and (fig|1313290.3.peg.643) and (fig|1313290.3.peg.584) and (fig|1313290.3.peg.226) and (fig|1313290.3.peg.512) and (fig|1313290.3.peg.485) and (fig|1313290.3.peg.787) and (fig|1313290.3.peg.774) and (fig|1313290.3.peg.1578) and (fig|1313290.3.peg.190) and (fig|1313290.3.peg.557) and (fig|1313290.3.peg.753) and (fig|1313290.3.peg.513) and (fig|1313290.3.peg.1739) and ((fig|1313290.3.peg.97) or RefSeq.1313290.3.CP005079.CDS.93707.94957.fwd) and unknown gene and (fig|1313290.3.peg.761) and ((fig|1313290.3.peg.74) or RefSeq.1313290.3.CP005079.CDS.72907.73833.fwd) and (fig|1313290.3.peg.136) and (fig|1313290.3.peg.737) and (fig|1313290.3.peg.777) and (fig|1313290.3.peg.1376) and (fig|1313290.3.peg.736) and (fig|1313290.3.peg.1534) and (fig|1313290.3.peg.606) and (fig|1313290.3.peg.138) and (fig|1313290.3.peg.139) and (fig|1313290.3.peg.116) and (RefSeq.1313290.3.CP005079.CDS.1320209.1321495.fwd or (fig|1313290.3.peg.1387)) and (fig|1313290.3.peg.754) and (fig|1313290.3.peg.781) and unknown genes and (fig|1313290.3.peg.1259) and (fig|1313290.3.peg.773) and ((fig|1313290.3.peg.772) or (fig|1313290.3.peg.771)) and (RefSeq.1313290.3.CP005079.CDS.634466.635620.rev or (fig|1313290.3.peg.657) or (fig|1313290.3.peg.658)) and (fig|1313290.3.peg.788) and (RefSeq.1313290.3.CP005079.CDS.1287191.1289122.rev or (fig|1313290.3.peg.1357)) and (fig|1313290.3.peg.776) and (fig|1313290.3.peg.770) and (fig|1313290.3.peg.764) and (fig|1313290.3.peg.1740) and unknown gene and (fig|1313290.3.peg.135) and ((fig|1313290.3.peg.63) or (fig|1313290.3.peg.62)) and (fig|1313290.3.peg.1307) and (RefSeq.1313290.3.CP005079.CDS.659152.659268.rev or (fig|1313290.3.peg.684)) and (fig|1313290.3.peg.1738) and (fig|1313290.3.peg.1242) and (fig|1313290.3.peg.767) and (fig|1313290.3.peg.83) and (fig|1313290.3.peg.782) and (fig|1313290.3.peg.775) and (fig|1313290.3.peg.73) and unknown gene and ((fig|1313290.3.peg.99) or (fig|1313290.3.peg.100)) and (fig|1313290.3.peg.1254) and (fig|1313290.3.peg.1535) and ((fig|1313290.3.peg.1172) or (fig|1313290.3.peg.1171)) and (fig|1313290.3.peg.783) and (fig|1313290.3.peg.106) and (fig|1313290.3.peg.755) and (fig|1313290.3.peg.532) and (fig|1313290.3.peg.183) and (fig|1313290.3.peg.751) and (fig|1313290.3.peg.483)

677. 4 hydroxy 5 phenyltetrahydro 1 3 oxazin 2 one NAD oxidoreductase (modelA_rxn11838_c0)
   NAD + 4 Hydroxy 5 phenyltetrahydro 1 3 oxazin 2 one <-> NADH + H + 5 Phenyl 1 3 oxazinane 2 4 dione  (cytosol_0)
   Genes: (fig|1313290.3.peg.1319) or (fig|1313290.3.peg.997) or (fig|1313290.3.peg.996) or (fig|1313290.3.peg.995)

678. Acetoin racemase (modelA_rxn02115_c0)
   ACTN <-> S Acetoin  (cytosol_0)
   Genes: RefSeq.1313290.3.CP005079.CDS.589989.590186.rev or (fig|1313290.3.peg.609) or RefSeq.1313290.3.CP005079.CDS.590285.590638.rev or (fig|1313290.3.peg.608)

679. ATP 6 deoxy L galactose 1 phosphotransferase (modelA_rxn02262_c0)
   ATP + L Fucose <-> ADP + H + L Fucose 1 phosphate  (cytosol_0)
   Genes: (fig|1313290.3.peg.1380) or RefSeq.1313290.3.CP005079.CDS.1311873.1312190.fwd or (fig|1313290.3.peg.1381) or RefSeq.1313290.3.CP005079.CDS.1311263.1311895.fwd

680. Imidazole acetaldehyde NAD oxidoreductase (modelA_rxn02853_c0)
   H2O + NAD + Imidazole acetaldehyde -> NADH + 2 H + 4 Imidazoleacetate  (cytosol_0)
   Genes: RefSeq.1313290.3.CP005079.CDS.1262299.1263657.rev or (fig|1313290.3.peg.1334)

681. ATP streptomycin 6 phosphotransferase (modelA_rxn01593_c0)
   ATP + Streptomycin <-> ADP + Streptomycin 6 phosphate  (cytosol_0)
   Genes: fig|1313290.3.peg.10

682. 5 Formyltetrahydrofolate cyclo ligase ADP forming (modelA_rxn01653_c0)
   ATP + 5 Formyltetrahydrofolate -> ADP + Phosphate + 5 10 Methenyltetrahydrofolate  (cytosol_0)
   Genes: (fig|1313290.3.peg.94) or RefSeq.1313290.3.CP005079.CDS.90411.90965.fwd

683. alcophosphamide NAD oxidoreductase (modelA_rxn11809_c0)
   NADH + H + Aldophosphamide <-> NAD + Alcophosphamide  (cytosol_0)
   Genes: (fig|1313290.3.peg.1319) or (fig|1313290.3.peg.997) or (fig|1313290.3.peg.996) or (fig|1313290.3.peg.995)

684. isohexadecanoyl Diacylglycerol kinase (modelA_rxn10258_c0)
   ATP + 1 2 Diisohexadecanoyl sn glycerol <-> ADP + 1 2 diisohexadecanoyl sn glycerol 3 phosphate  (cytosol_0)
   Genes: RefSeq.1313290.3.CP005079.CDS.538627.538995.rev or (fig|1313290.3.peg.546)